Reactions with no subsystem in Pantoea ananatis (strain LMG 20103) (part 1 of 2)
Subsystem of Path2Models BMID000000140374, a genome-scale metabolic model of Pantoea ananatis (strain LMG 20103). It holds 225 reactions and 129 genes.

- H(+) + thioredoxin + trioxidosulfanidosulfate(1-) + O-acetyl-L-serine zwitterion ⇌ thioredoxin disulfide + acetate + L-cysteine zwitterion + HSO(3)(-) in the intracellular. O3-acetyl-L-serine:thiosulfate 2-amino-2-carboxyethyltransferase (reducing, L-cysteine-forming) (EC 2.5.1.47, 2.5.1.49, 4.2.99.8), encoded by PANA_1004 or PANA_2762 or PANA_2768.
- citrate ⇌ acetate + oxaloacetate in the intracellular. citrate oxaloacetate-lyase (forming acetate from the pro-S carboxymethyl group of citrate) (EC 4.1.3.6), encoded by PANA_1170.
- oxaloacetate + phosphate ⇌ bicarbonate + phosphoenolpyruvate in the intracellular. MNXR6776_i (EC 4.1.1.31), encoded by MetaCyc_GJNK_3952_MONOMER.
- ATP + bicarbonate + Holo-[carboxylase] ⇌ Carboxybiotin-carboxyl-carrier protein + ADP + phosphate in the intracellular. biotin-carboxyl-carrier-protein:carbon-dioxide ligase (ADP-forming) (EC 6.3.4.14), encoded by PANA_3572 or PANA_0809 or PANA_2668 or PANA_3571.
- acetyl-CoA(4-) + Carboxybiotin-carboxyl-carrier protein ⇌ malonyl-CoA(5-) + Holo-[carboxylase] in the intracellular. Acetyl-CoA:carbon-dioxide ligase (ADP-forming) (EC 6.4.1.2), encoded by PANA_0809 or PANA_2668 or PANA_3571 or PANA_3572.
- H(+) + ADP + phosphate + malonyl-CoA ⇌ acetyl-CoA(4-) + ATP + bicarbonate in the intracellular. MNXR61852_i (EC 6.4.1.2), encoded by MetaCyc_GJNK_2737_MONOMER.
- CoA + pyruvate + NAD(+) ⇌ NADH(2-) + CO(2) + acetyl-CoA(4-) in the intracellular. pyruvate:NAD+ 2-oxidoreductase (CoA-acetylating) (EC 1.2.1.-, 1.2.1.51, 1.2.4.1, 1.8.1.4, 2.3.1.12), encoded by PANA_0743 or PANA_0744 or PANA_0745 or PANA_1347.
- CoA + CO(2) + an acetoacetyl-[acp] ⇌ acetyl-CoA(4-) + a malonyl-[acp] in the intracellular. MNXR19386_i (EC 2.3.1.180), encoded by MetaCyc_GJNK_1534_MONOMER.
- CO(2) + an acetoacetyl-[acp] + holo-[acyl-carrier protein] ⇌ acetyl-[acyl-carrier protein] + a malonyl-[acp] in the intracellular. MNXR47463_i (EC 2.3.1.41), encoded by MetaCyc_GJNK_2751_MONOMER.
- CO(2) + a 3-oxoacyl-[acp] + holo-[acyl-carrier protein] ⇌ a malonyl-[acp] + acyl-[acyl-carrier protein] in the intracellular. MNXR61508_i (EC 2.3.1.41), encoded by MetaCyc_GJNK_2751_MONOMER.
- a cis-docos-3-enoyl-[acp] + a malonyl-[acp] ⇌ a cis-delta5-3-oxo-C24:1-[acp] + CO(2) + holo-[acyl-carrier protein] in the intracellular. MNXR64038_i (EC 2.3.1.41), no gene assigned.
- H(+) + a pimelyl-[acp] + L-alanine zwitterion ⇌ 8-amino-7-oxononanoic acid zwitterion + CO(2) + holo-[acyl-carrier protein] in the intracellular. MNXR37414_i (EC 2.3.1.47), no gene assigned.
- a cis-delta13-C32:1-[acp] + a malonyl-[acp] ⇌ a cis-delta15-3-oxo-C34:1-[acp] + CO(2) + holo-[acyl-carrier protein] in the intracellular. MNXR64047_i (EC 2.3.1.41), no gene assigned.
- a cis-delta11-C30:1-[acp] + a malonyl-[acp] ⇌ a cis-delta13-3-oxo-C32:1-[acp] + CO(2) + holo-[acyl-carrier protein] in the intracellular. MNXR64034_i (EC 2.3.1.41), no gene assigned.
- CO(2) + a 3-oxo-palmitoyl-[acp] + holo-[acyl-carrier protein] ⇌ a myristoyl-[acp] + a malonyl-[acp] in the intracellular. MNXR37885_i (EC 2.3.1.41), no gene assigned.
- H(+) + a myristoyl-[acp] + malonyl-CoA ⇌ CoA + CO(2) + a 3-oxo-palmitoyl-[acp] in the intracellular. MNXR63797_i (EC 2.3.1.41), encoded by MetaCyc_GJNK_2751_MONOMER.
- CoA + 2-oxoglutarate + NAD(+) ⇌ NADH(2-) + CO(2) + succinyl-CoA(5-) in the intracellular. 2-Oxoglutarate dehydrogenase complex (EC 1.2.1.52, 1.2.4.2, 1.8.1.4, 2.3.1.61), encoded by PANA_0745 or PANA_1175 or PANA_1176.
- 2 H(+) + 2-oxoglutarate + Enzyme N6-(lipoyl)lysine ⇌ CO(2) + [Dihydrolipoyllysine-residue succinyltransferase] S-succinyldihydrolipoyllysine in the intracellular. 2-oxoglutarate:[dihydrolipoyllysine-residue succinyltransferase]-lipoyllysine 2-oxidoreductase (decarboxylating, acceptor-succinylating) (EC 1.2.4.2), encoded by PANA_0745 or PANA_1175 or PANA_1176.
- NAD(+) + (2R,3S)-3-isopropylmalate(2-) ⇌ NADH(2-) + CO(2) + 4-methyl-2-oxopentanoate in the intracellular. RXN-13158.c (EC 1.1.1.85), encoded by PANA_0705.
- H(+) + 2-acetyllactate + an oxidized electron acceptor ⇌ CO(2) + butane-2,3-dione + AH2 in the intracellular. MNXR63289_i, no gene assigned.
- AH2 + fumarate(2-) ⇌ succinate(2-) + an oxidized electron acceptor in the intracellular. succinate:acceptor oxidoreductase (EC 1.3.99.1), encoded by PANA_1171 or PANA_1172 or PANA_1173 or PANA_1174 or PANA_4117.
- 2 H(+) + ascorbate + an oxidized electron acceptor ⇌ AH2 + Ascorbate radical in the intracellular. MNXR62255_i, no gene assigned.
- 2 H(+) + 2-iminoacetate + 5'-deoxyadenosine + L-methionine zwitterion + 4-methylphenol + an oxidized electron acceptor ⇌ S-adenosyl-L-methionine + AH2 + L-tyrosine zwitterion in the intracellular. MNXR57578_i (EC 4.1.99.19), no gene assigned.
- H(+) + a 2'-O-methylguanosine18 in tRNA + S-adenosyl-L-homocysteine ⇌ S-adenosyl-L-methionine + a guanosine18 in tRNA in the intracellular. MNXR56999_i (EC 2.1.1.34), encoded by MetaCyc_GJNK_4046_MONOMER.
- 2 H(+) + an epoxyqueuosine34 in tRNA + adenine + L-methionine zwitterion ⇌ a 7-aminomethyl-7-deazaguanosine34 in tRNA + S-adenosyl-L-methionine in the intracellular. MNXR24120_i (EC 2.4.99.17), encoded by MetaCyc_GJNK_998_MONOMER.
- 7-ammoniomethyl-7-deazaguanine + a guanine34 in tRNA ⇌ a 7-aminomethyl-7-deazaguanosine34 in tRNA + guanine in the intracellular. MNXR63854_i (EC 2.4.2.29), encoded by MetaCyc_GJNK_999_MONOMER.
- H(+) + S-adenosyl-L-homocysteine + a tRNA containing 5-methyluridine54 ⇌ S-adenosyl-L-methionine + a tRNA uridine54 in the intracellular. MNXR64212_i (EC 2.1.1.35), encoded by MetaCyc_GJNK_3942_MONOMER.
- a tRNA pseudouridine54 ⇌ a tRNA uridine54 in the intracellular. MNXR22189_i (EC 5.4.99.-), encoded by MetaCyc_GJNK_481_MONOMER.
- H(+) + S-adenosyl-L-homocysteine + precorrin-1(8-) ⇌ S-adenosyl-L-methionine + uroporphyrinogen III(8-) in the intracellular. S-adenosyl-L-methionine:uroporphyrinogen-III C-methyltransferase (EC 2.1.1.107), encoded by MetaCyc_GJNK_1717_MONOMER or MetaCyc_GJNK_3141_MONOMER or MetaCyc_GJNK_3832_MONOMER.
- S-adenosyl-L-homocysteine + precorrin-2(7-) ⇌ S-adenosyl-L-methionine + precorrin-1(8-) in the intracellular. MNXR6043_i (EC 2.1.1.107), no gene assigned.
- S-adenosyl-L-homocysteine + N7-methylguanine46 in tRNA ⇌ guanine46 in tRNA + S-adenosyl-L-methionine in the intracellular. MNXR24845_i (EC 2.1.1.33), encoded by MetaCyc_GJNK_3322_MONOMER.
- H(+) + 5-methyluracil1939 in 23S rRNA + S-adenosyl-L-homocysteine ⇌ uracil1939 in 23S rRNA + S-adenosyl-L-methionine in the intracellular. MNXR57400_i (EC 2.1.1.190), encoded by MetaCyc_GJNK_3166_MONOMER.
- H(+) + S-adenosyl-L-homocysteine + N1-methylguanine37 in tRNA ⇌ guanine37 in tRNA + S-adenosyl-L-methionine in the intracellular. MNXR57540_i (EC 2.1.1.228), encoded by MetaCyc_GJNK_3102_MONOMER.
- H(+) + 5-methyluracil747 in 23S rRNA + S-adenosyl-L-homocysteine ⇌ uracil747 in 23S rRNA + S-adenosyl-L-methionine in the intracellular. MNXR57399_i (EC 2.1.1.189), encoded by MetaCyc_GJNK_1367_MONOMER.
- S-adenosyl-L-homocysteine + malonyl-CoA methyl ester ⇌ S-adenosyl-L-methionine + malonyl-CoA in the intracellular. MNXR62389_i (EC 2.1.1.197), encoded by MetaCyc_GJNK_1264_MONOMER.
- H(+) + H2O + (S)-1-pyrroline-5-carboxylate + malonyl-CoA ⇌ CoA + CO(2) + (2S,5S)-carboxymethylproline in the intracellular. MNXR63643_i, encoded by MetaCyc_GJNK_703_MONOMER.
- H(+) + diphosphate(3-) + AMP + (3S,5S)-carbapenam ⇌ ATP + (2S,5S)-carboxymethylproline in the intracellular. MNXR63644_i, encoded by MetaCyc_GJNK_702_MONOMER.
- H(+) + a 2(R)-hydroperoxy fatty acid ⇌ CO(2) + H2O + fatty aldehyde in the intracellular. MNXR63219_i, no gene assigned.
- H(+) + formate ⇌ CO(2) + H2 in the intracellular. R09094, encoded by MetaCyc_GJNK_1716_MONOMER.
- NADH(2-) + 3-ammonio-2-oxopropyl phosphate(1-) + CO(2) ⇌ 4-(phosphonooxy)-L-threonine + NAD(+) in the intracellular. 4-(phosphonooxy)threonine:NAD oxidoreductase (EC 1.1.1.262), encoded by MetaCyc_GJNK_712_MONOMER.
- H2O + prop-2-ynal + NAD(+) ⇌ 2 H(+) + NADH(2-) + propynoate in the intracellular. 2-Propyn-1-al:NAD+ oxidoreductase (EC 1.2.1.3), encoded by PANA_0984 or PANA_1562.
- 3 H(+) + 2 NADH(2-) + L-histidine zwitterion ⇌ L-histidinol(1+) + H2O + 2 NAD(+) in the intracellular. L-Histidinol:NAD+ oxidoreductase (EC 1.1.1.23), encoded by PANA_2468.
- 2 H(+) + NADH(2-) + sirohydrochlorin ⇌ H(+) + precorrin-2(7-) + NAD(+) in the intracellular. MNXR61936_i (EC 1.3.1.76), encoded by MetaCyc_GJNK_1717_MONOMER or MetaCyc_GJNK_3141_MONOMER.
- H(+) + 2 S-adenosyl-L-homocysteine + precorrin-2(7-) ⇌ 2 S-adenosyl-L-methionine + uroporphyrinogen III(8-) in the intracellular. MNXR5286_i (EC 2.1.1.107), encoded by MetaCyc_GJNK_1717_MONOMER or MetaCyc_GJNK_3141_MONOMER or MetaCyc_GJNK_3832_MONOMER.
- H(+) + biotin + 2 5'-deoxyadenosine + 2 L-methionine zwitterion + an unsulfurated sulfur acceptor ⇌ dethiobiotin(1-) + 2 S-adenosyl-L-methionine + S-sulfanyl-[acceptor] in the intracellular. MNXR49040_i (EC 2.8.1.6), encoded by MetaCyc_GJNK_1262_MONOMER.
- an L-cysteine desulfurase + S-sulfanyl-[acceptor] ⇌ an [L-cysteine desulfurase]-S-sulfanyl-L-cysteine + a sulfur acceptor in the intracellular. MNXR49618_i, encoded by MetaCyc_GJNK_1772_MONOMER or MetaCyc_GJNK_2944_MONOMER.
- L-cysteine zwitterion + an L-cysteine desulfurase ⇌ L-alanine zwitterion + an [L-cysteine desulfurase]-S-sulfanyl-L-cysteine in the intracellular. MNXR24160_i (EC 2.8.1.7), encoded by MetaCyc_GJNK_1772_MONOMER or MetaCyc_GJNK_2944_MONOMER.
- a carboxy-adenylated small subunit of molybdopterin synthase + an [L-cysteine desulfurase]-S-sulfanyl-L-cysteine ⇌ a thiocarboxylated small subunit of molybdopterin synthase + AMP + an L-cysteine desulfurase in the intracellular. MNXR22178_i (EC 2.8.1.11), no gene assigned.
- 2 a small subunit of molybdopterin synthase + molybdopterin(3-) ⇌ 2 a thiocarboxylated small subunit of molybdopterin synthase + precursor Z + H2O in the intracellular. MNXR63500_i (EC 2.8.1.12), no gene assigned.
- diphosphate(3-) + precursor Z ⇌ GTP in the intracellular. MNXR9544_i (EC 4.1.99.18), encoded by MetaCyc_GJNK_1269_MONOMER or MetaCyc_GJNK_1271_MONOMER.
- H(+) + L-cysteine zwitterion + a sulfur acceptor ⇌ L-alanine zwitterion + S-sulfanyl-[acceptor] in the intracellular. MNXR62633_i (EC 2.8.1.7), encoded by MetaCyc_GJNK_1772_MONOMER or MetaCyc_GJNK_2944_MONOMER.
- L-cysteine zwitterion + a [ThiI sulfur-carrier protein]-L-cysteine ⇌ a [ThiI sulfur-carrier protein]-S-sulfanylcysteine + L-alanine zwitterion in the intracellular. MNXR49832_i (EC 2.8.1.7), encoded by MetaCyc_GJNK_1772_MONOMER or MetaCyc_GJNK_2944_MONOMER.
- a ThiI sulfur-carrier protein + AMP + a thiocarboxy-adenylated-[ThiS-Protein] ⇌ a [ThiI sulfur-carrier protein]-S-sulfanylcysteine + a carboxy-adenylated-[ThiS sulfur-carrier protein] in the intracellular. MNXR24016_i, no gene assigned.
- diphosphate(3-) + a carboxy-adenylated-[ThiS sulfur-carrier protein] ⇌ a ThiS sulfur-carrier protein + ATP in the intracellular. MNXR24017_i (EC 2.7.7.73), no gene assigned.
- 2-iminoacetate + 1-deoxy-D-xylulose 5-phosphate(2-) + a thiocarboxy-adenylated-[ThiS-Protein] ⇌ a ThiS sulfur-carrier protein + 2 H2O + (R,Z)- 2-(2-carboxy-4-methylthiazol-5(2H)-ylidene)ethyl phosphate in the intracellular. MNXR24802_i (EC 2.8.1.10), no gene assigned.
- H(+) + N4-methylcytidine1402 in 16S rRNA + S-adenosyl-L-homocysteine ⇌ S-adenosyl-L-methionine + cytidine1402 in 16S rRNA in the intracellular. MNXR62420_i (EC 2.1.1.199), encoded by MetaCyc_GJNK_739_MONOMER.
- N6-dimethyladenine1518/N6-dimethyladenine1519in 16S rRNA + 4 S-adenosyl-L-homocysteine ⇌ adenine1518/adenine1519 in 16S rRNA + 4 S-adenosyl-L-methionine in the intracellular. MNXR21608_i (EC 2.1.1.182), encoded by MetaCyc_GJNK_711_MONOMER.
- H(+) + 2-O-methyluridine2552 in 23S rRNA + S-adenosyl-L-homocysteine ⇌ uridine2552 in 23S rRNA + S-adenosyl-L-methionine in the intracellular. MNXR62487_i (EC 2.1.1.166), encoded by MetaCyc_GJNK_470_MONOMER.
- 3 H(+) + 5'-deoxyadenosine + formate + L-methionine zwitterion + 4-amino-2-methyl-5-phosphonatomethylpyrimidine(2-) + carbon monoxide ⇌ S-adenosyl-L-methionine + 5-amino-1-(5-phosphonato-D-ribosyl)imidazol-3-ium in the intracellular. MNXR57577_i (EC 4.1.99.17), encoded by MetaCyc_GJNK_234_MONOMER.
- N7-methylguanine527 in 16S rRNA + S-adenosyl-L-homocysteine ⇌ guanine527 in 16S rRNA + S-adenosyl-L-methionine in the intracellular. MNXR21572_i (EC 2.1.1.170), encoded by MetaCyc_GJNK_19_MONOMER.
- S-adenosyl-L-homocysteine + a methylated methyl acceptor ⇌ S-adenosyl-L-methionine + a demethylated methyl acceptor in the intracellular. MNXR49698_i (EC 2.1.1.-), no gene assigned.
- 2 5'-deoxyadenosine + 2 L-methionine zwitterion + a [lipoyl-carrier protein] N6-lipoyl-L-lysine ⇌ 2 S-adenosyl-L-methionine + a [lipoyl-carrier protein] N6-octanoyl-L-lysine + 2 hydrogen sulfide in the intracellular. MNXR63990_i (EC 2.8.1.8), encoded by MetaCyc_GJNK_1156_MONOMER.
- a [glycine-cleavage complex H protein] N6-octanoyl-L-lysine + lipoylprotein ⇌ a [lipoyl-carrier protein] N6-octanoyl-L-lysine + glycine cleavage system lipoyl carrier in the intracellular. MNXR62756_i (EC 2.3.1.-), no gene assigned.
- ATP + octanoate + lipoylprotein ⇌ diphosphate(3-) + AMP + a [lipoyl-carrier protein] N6-octanoyl-L-lysine in the intracellular. MNXR63877_i, no gene assigned.
- an octanoyl-[acp] + lipoylprotein ⇌ a [lipoyl-carrier protein] N6-octanoyl-L-lysine + holo-[acyl-carrier protein] in the intracellular. MNXR63989_i (EC 2.3.1.181), encoded by MetaCyc_GJNK_1157_MONOMER.
- a cis-delta5-C24:1-[acp] + a malonyl-[acp] ⇌ a cis-delta7-3-oxo-C26:1-[acp] + CO(2) + holo-[acyl-carrier protein] in the intracellular. MNXR64045_i (EC 2.3.1.41), no gene assigned.
- a cis-delta11-3-oxo-C30:1-[acp] + CO(2) + holo-[acyl-carrier protein] ⇌ a cis-delta9-C28:1-[acp] + a malonyl-[acp] in the intracellular. MNXR64020_i (EC 2.3.1.41), no gene assigned.
- a cis-delta17-C36:1-[acp] + a malonyl-[acp] ⇌ a cis-delta19-3-oxo-C38:1-[acp] + CO(2) + holo-[acyl-carrier protein] in the intracellular. MNXR64009_i (EC 2.3.1.41), no gene assigned.
- a 3-oxo-cis-Δ7-tetradecenoyl-[acp] + CO(2) + holo-[acyl-carrier protein] ⇌ a cis-Δ5-dodecenoyl-[acp] + a malonyl-[acp] in the intracellular. MNXR37315_i (EC 2.3.1.41), encoded by MetaCyc_GJNK_2751_MONOMER.
- CO(2) + a 3-oxoacyl-[acp] + holo-[acyl-carrier protein] ⇌ a 2,3,4-saturated fatty acyl-[acp] + a malonyl-[acp] in the intracellular. MNXR36837_i (EC 2.3.1.41), no gene assigned.
- H(+) + NADH(2-) + a trans-2-enoyl-[acyl-carrier protein] ⇌ a 2,3,4-saturated fatty acyl-[acp] + NAD(+) in the intracellular. MNXR20330_i (EC 1.3.1.9), no gene assigned.
- H(+) + a trans-2-enoyl-[acyl-carrier protein] + NADPH ⇌ NADP(+) + a 2,3,4-saturated fatty acyl-[acp] in the intracellular. MNXR20331_i (EC 1.3.1.10), no gene assigned.
- H(+) + NADPH + aldehydo-D-xylose ⇌ NADP(+) + xylitol in the intracellular. MNXR32674_i (EC 1.1.1.-, 1.1.1.21, 1.1.1.307), encoded by MetaCyc_GJNK_43_MONOMER or MetaCyc_GJNK_66_MONOMER or MetaCyc_GJNK_335_MONOMER.
- H(+) + oxalatosuccinate(3-) + NADPH ⇌ D-threo-isocitrate(3-) + NADP(+) in the intracellular. MNXR5632_i (EC 1.1.1.-, 1.1.1.42), no gene assigned.
- H2O + cis-aconitate(3-) ⇌ D-threo-isocitrate(3-) in the intracellular. MNXR444_i (EC 4.2.1.3), encoded by MetaCyc_GJNK_776_MONOMER.
- citrate ⇌ D-threo-isocitrate(3-) in the intracellular. RXN-14047, encoded by MetaCyc_GJNK_776_MONOMER.
- D-threo-isocitrate(3-) + NADP(+) ⇌ CO(2) + 2-oxoglutarate + NADPH in the intracellular. MNXR3069_i (EC 1.1.1.42), encoded by MetaCyc_GJNK_1571_MONOMER.
- glycine + a [glycine-cleavage complex H protein] N6-lipoyl-L-lysine ⇌ a [glycine-cleavage complex H protein] N6-aminomethyldihydrolipoyl-L-lysine + CO(2) in the intracellular. MNXR20389_i (EC 1.4.4.2), encoded by MetaCyc_GJNK_3277_MONOMER.
- a [glycine-cleavage complex H protein] N6-aminomethyldihydrolipoyl-L-lysine + (6S)-5,6,7,8-tetrahydrofolate ⇌ a [glycine-cleavage complex H protein] N6-dihydrolipoyl-L-lysine + NH4(+) + (6R)-5,10-methylenetetrahydrofolate in the intracellular. MNXR20390_i (EC 2.1.2.10), no gene assigned.
- H(+) + NADH(2-) + a [glycine-cleavage complex H protein] N6-lipoyl-L-lysine ⇌ a [glycine-cleavage complex H protein] N6-dihydrolipoyl-L-lysine + NAD(+) in the intracellular. MNXR23378_i (EC 1.8.1.4), no gene assigned.
- 2 H2O + zeaxanthin + 2 NAD(+) ⇌ 2 H(+) + 2 NADH(2-) + 2 dioxygen + all-trans-beta-carotene in the intracellular. beta-carotene,NADH:oxygen oxidoreductase (3,3'-hydroxylating) (EC 1.14.13.129), encoded by MetaCyc_GJNK_4275_MONOMER.
- NADH(2-) + H2O ⇌ (6S)-6beta-hydroxy-1,4,5,6-tetrahydronicotinamide adenine dinucleotide in the intracellular. MNXR22348_i, no gene assigned.
- NADH(2-) + H2O ⇌ (6R)-6beta-hydroxy-1,4,5,6-tetrahydronicotinamide adenine dinucleotide in the intracellular. MNXR22349_i, no gene assigned.
- H(+) + NADH(2-) + a trans-octadec-2-enoyl-[acp] ⇌ a stearoyl-[acp] + NAD(+) in the intracellular. MNXR23934_i (EC 1.3.1.9), no gene assigned.
- H2O + a stearoyl-[acp] ⇌ H(+) + stearate + holo-[acyl-carrier protein] in the intracellular. MNXR63775_i (EC 3.1.2.14), no gene assigned.
- a cis-delta15-C34:1-[acp] + a malonyl-[acp] ⇌ a cis-delta17-3-oxo-C36:1-[acp] + CO(2) + holo-[acyl-carrier protein] in the intracellular. MNXR64084_i (EC 2.3.1.41), no gene assigned.
- a 3-oxo-pimelyl-[acp] methyl ester + CO(2) + holo-[acyl-carrier protein] ⇌ a glutaryl-[acp] methyl ester + a malonyl-[acp] in the intracellular. MNXR37413_i (EC 2.3.1.41), no gene assigned.
- H(+) + an enoylglutaryl-[acp] methyl ester + NADPH ⇌ a glutaryl-[acp] methyl ester + NADP(+) in the intracellular. MNXR21508_i (EC 1.3.1.10), no gene assigned.
- H(+) + a cis-vaccen-2-enoyl-[acp] + NADPH ⇌ a cis-vaccenoyl-[acp] + NADP(+) in the intracellular. MNXR23894_i, no gene assigned.
- H(+) + cis-vaccenate + holo-[acyl-carrier protein] ⇌ a cis-vaccenoyl-[acp] + H2O in the intracellular. MNXR37890_i (EC 3.1.2.14), no gene assigned.
- H(+) + a 3-oxo-cis-vaccenoyl-[acp] + NADPH ⇌ a (R)-3-hydroxy-cis-vaccenoyl-[acp] + NADP(+) in the intracellular. MNXR23892_i (EC 1.1.1.100), no gene assigned.
- a (R)-3-hydroxy-cis-vaccenoyl-[acp] ⇌ a cis-vaccen-2-enoyl-[acp] + H2O in the intracellular. MNXR23893_i (EC 4.2.1.59), no gene assigned.
- H(+) + a 3-oxo-stearoyl-[acp] + NADPH ⇌ a (R)-3-hydroxystearoyl-[acp] + NADP(+) in the intracellular. MNXR23932_i (EC 1.1.1.100), no gene assigned.
- a trans-octadec-2-enoyl-[acp] + H2O ⇌ a (R)-3-hydroxystearoyl-[acp] in the intracellular. MNXR23933_i (EC 4.2.1.59), no gene assigned.
- H(+) + a 3-oxo-cis-Δ7-tetradecenoyl-[acp] + NADPH ⇌ a 3R-hydroxy cis Δ7-tetradecenoyl-[acp] + NADP(+) in the intracellular. MNXR20965_i (EC 1.1.1.100), no gene assigned.
- a 3R-hydroxy cis Δ7-tetradecenoyl-[acp] ⇌ a trans-Δ3-cis-Δ7-tetradecenoyl-[acp] + H2O in the intracellular. MNXR20966_i (EC 4.2.1.59), no gene assigned.
- H(+) + a trans-Δ3-cis-Δ7-tetradecenoyl-[acp] + NADPH ⇌ a cis-Δ7-tetradecenoyl-[acp] + NADP(+) in the intracellular. MNXR20967_i (EC 1.3.1.10), no gene assigned.
- a 3-oxo-cis-Δ9-hexadecenoyl-[acp] + CO(2) + holo-[acyl-carrier protein] ⇌ a cis-Δ7-tetradecenoyl-[acp] + a malonyl-[acp] in the intracellular. MNXR37316_i (EC 2.3.1.41), no gene assigned.
- a cis-delta7-C26:1-[acp] + a malonyl-[acp] ⇌ a cis-delta9-3-oxo-C28:1-[acp] + CO(2) + holo-[acyl-carrier protein] in the intracellular. MNXR64033_i (EC 2.3.1.41), no gene assigned.
- CO(2) + a 3-oxo-hexanoyl-[acp] + holo-[acyl-carrier protein] ⇌ a butyryl-[acp] + a malonyl-[acp] in the intracellular. MNXR37880_i (EC 2.3.1.41), no gene assigned.
- H(+) + a butyryl-[acp] + malonyl-CoA ⇌ CoA + CO(2) + a 3-oxo-hexanoyl-[acp] in the intracellular. MNXR63792_i (EC 2.3.1.41), encoded by MetaCyc_GJNK_2751_MONOMER.
- H(+) + a hexanoyl-[acp] + malonyl-CoA ⇌ CoA + CO(2) + a 3-oxo-octanoyl-[acp] in the intracellular. MNXR63793_i (EC 2.3.1.41), encoded by MetaCyc_GJNK_2751_MONOMER.
- CO(2) + a 3-oxo-octanoyl-[acp] + holo-[acyl-carrier protein] ⇌ a malonyl-[acp] + a hexanoyl-[acp] in the intracellular. MNXR37881_i (EC 2.3.1.41), no gene assigned.
- a palmitoyl-[acp] + a malonyl-[acp] ⇌ a 3-oxo-stearoyl-[acp] + CO(2) + holo-[acyl-carrier protein] in the intracellular. RXN3O-1803, no gene assigned.
- H(+) + a palmitoyl-[acp] + malonyl-CoA ⇌ a 3-oxo-stearoyl-[acp] + CoA + CO(2) in the intracellular. MNXR63788_i (EC 2.3.1.41), encoded by MetaCyc_GJNK_2751_MONOMER.
- H(+) + an octanoyl-[acp] + malonyl-CoA ⇌ CoA + CO(2) + a 3-oxo-decanoyl-[acp] in the intracellular. MNXR63794_i (EC 2.3.1.41), encoded by MetaCyc_GJNK_2751_MONOMER.
- CO(2) + a 3-oxo-decanoyl-[acp] + holo-[acyl-carrier protein] ⇌ an octanoyl-[acp] + a malonyl-[acp] in the intracellular. MNXR37882_i (EC 2.3.1.41), no gene assigned.
- holo-[acyl-carrier protein] + a [glycine-cleavage complex H protein] N6-octanoyl-L-lysine ⇌ an octanoyl-[acp] + glycine cleavage system lipoyl carrier in the intracellular. MNXR62757_i (EC 2.3.1.181), encoded by MetaCyc_GJNK_1157_MONOMER.
- a [lipoyl-carrier protein] N6-lipoyl-L-lysine + glycine cleavage system lipoyl carrier ⇌ a [glycine-cleavage complex H protein] N6-lipoyl-L-lysine + lipoylprotein in the intracellular. MNXR62752_i (EC 2.3.1.200), no gene assigned.
- H(+) + an apo glycine-cleavage complex H protein + lipoate + ATP ⇌ diphosphate(3-) + AMP + a [glycine-cleavage complex H protein] N6-lipoyl-L-lysine in the intracellular. MNXR24114_i (EC 2.7.7.63), encoded by MetaCyc_GJNK_4217_MONOMER.
- AMP + a [glycine-cleavage complex H protein] N6-lipoyl-L-lysine ⇌ an apo glycine-cleavage complex H protein + lipoyl-AMP(1-) in the intracellular. MNXR62758_i (EC 2.7.7.63), encoded by MetaCyc_GJNK_4217_MONOMER.
- AMP + a [lipoyl-carrier protein] N6-lipoyl-L-lysine ⇌ lipoyl-AMP(1-) + lipoylprotein in the intracellular. MNXR63595_i (EC 2.7.7.63), encoded by MetaCyc_GJNK_4217_MONOMER.
- H2O + a [lipoyl-carrier protein] N6-lipoyl-L-lysine ⇌ lipoate + lipoylprotein in the intracellular. MNXR62751_i (EC 3.5.1.-), no gene assigned.
- H(+) + MoO2-molybdopterin cofactor + GTP ⇌ diphosphate(3-) + Mo(VI)-molybdopterin guanine dinucleotide in the intracellular. MNXR63860_i (EC 2.7.7.77), encoded by MetaCyc_GJNK_4067_MONOMER.
- 2 diphosphate(3-) + c-di-GMP(2-) ⇌ 2 GTP in the intracellular. GTP:GTP guanylyltransferase (EC 2.7.7.65), encoded by MetaCyc_GJNK_3388_MONOMER or MetaCyc_GJNK_3533_MONOMER.
- 2 H(+) + diphosphate(3-) + AMP + a [tRNAIle2]-2-lysidine34 ⇌ a [tRNAIle2]-cytidine34 + ATP + L-lysinium(1+) in the intracellular. MNXR63196_i (EC 6.3.4.19), encoded by MetaCyc_GJNK_841_MONOMER.